B_longum_NCC2705 (cumbof/muODE): glycine cleavage
Organism: an organism or community that the file does not name
7 reactions and 2 genes.

1. pyruvate:NAD+ 2-oxidoreductase (CoA-acetylating), EC 1.8.1.4
   Pyruvate + NAD + CoA => CO2 + NADH + Acetyl-CoA  (cytosol)
   Genes: NC_004307_2_770

2. glycine synthase, EC 1.8.1.4
   NAD + Glycine + Tetrahydrofolate => CO2 + NADH + NH3 + 5-10-Methylenetetrahydrofolate  (cytosol)
   Genes: NC_004307_2_770 or NC_004307_2_921

3. Dihydrolipoamide:NAD+ oxidoreductase, EC 1.8.1.4
   NAD + Dihydrolipoamide <=> H+ + NADH + Lipoamide  (cytosol)
   Genes: NC_004307_2_770

4. 2-oxoadipate dehydrogenase complex, EC 1.8.1.4
   H+ + NAD + CoA + 2-Oxoadipate => CO2 + NADH + Glutaryl-CoA  (cytosol)
   Genes: NC_004307_2_770

5. dihydrolipoylprotein:NAD+ oxidoreductase, EC 1.8.1.4
   NAD + Dihydrolipolprotein <=> H+ + NADH + Lipoylprotein  (cytosol)
   Genes: NC_004307_2_770

6. 2-Oxoglutarate dehydrogenase complex, EC 1.8.1.4
   NAD + 2-Oxoglutarate + CoA => CO2 + NADH + Succinyl-CoA  (cytosol)
   Genes: NC_004307_2_770

7. enzyme N6-(dihydrolipoyl)lysine:NAD+ oxidoreductase, EC 1.8.1.4
   NAD + Dihydrolipoamide-E <=> H+ + NADH + Enzyme N6-(lipoyl)lysine  (cytosol)
   Genes: NC_004307_2_770